isoprene biosynthesis II (engineered) in Phytophthora infestans
Subsystem of 16bestgem Phytophthora infestans, a genome-scale metabolic model of Phytophthora infestans. It holds 7 reactions and 29 genes.

1. (R)-Mevalonate:NADP+ oxidoreductase (CoA acylating) (1.1.1.34-RXN)
   2 NADP+ + CoA + (R)-mevalonate <=> 2 H+ + 2 NADPH + (S)-3-hydroxy-3-methylglutaryl-CoA  (cytosol)
   Genes: PITG_16807T0

2. (S)-3-Hydroxy-3-methylglutaryl-CoA acetoacetyl-CoA-lyase (HYDROXYMETHYLGLUTARYL-COA-SYNTHASE-RXN)
   H2O + acetyl-CoA + acetoacetyl-CoA <=> H+ + CoA + (S)-3-hydroxy-3-methylglutaryl-CoA  (cytosol)
   Genes: (PITG_06952T0) or (PITG_21214T0 and PITG_12495T0) or (PITG_16807T0) or (PITG_02495T0)

3. Acetyl-CoA:acetyl-CoA C-acetyltransferase (ACETYL-COA-ACETYLTRANSFER-RXN)
   2 acetyl-CoA <=> acetoacetyl-CoA + CoA  (cytosol)
   Genes: (PITG_01208T0) or (PITG_06693T0) or (PITG_06674T0 and PITG_01783T0) or (PITG_07197T0) or (PITG_07953T0) or (PITG_01783T0) or (PITG_19126T0) or (PITG_06674T0) or (PITG_06241T0) or (PITG_22454T0 and PITG_20599T0 and PITG_00613T0)

4. ATP:(R)-mevalonate 5-phosphotransferase (MEVALONATE-KINASE-RXN)
   (R)-mevalonate + ATP <=> H+ + (R)-5-phosphomevalonate + ADP  (cytosol)
   Genes: (PITG_11028T0) or (PITG_12580T0) or (PITG_05864T0) or (PITG_16855T0)

5. ATP:(R)-5-phosphomevalonate phosphotransferase (PHOSPHOMEVALONATE-KINASE-RXN)
   (R)-5-phosphomevalonate + ATP <=> (R)-mevalonate diphosphate + ADP  (cytosol)
   Genes: PITG_03270T0

6. ATP:(R)-5-diphosphomevalonate carboxy-lyase (dehydrating) (DIPHOSPHOMEVALONTE-DECARBOXYLASE-RXN)
   (R)-mevalonate diphosphate + ATP => 3-methylbut-3-en-1-yl diphosphate + CO2 + ADP + phosphate  (cytosol)
   Genes: (PITG_02119T0 and PITG_17495T0 and PITG_20238T0) or (PITG_15778T0) or (PITG_02119T0 and PITG_17495T0 and PITG_05358T0 and PITG_20238T0) or (PITG_05358T0)

7. Isopentenyl-diphosphate delta3-delta2-isomerase (IPPISOM-RXN)
   3-methylbut-3-en-1-yl diphosphate <=> prenyl diphosphate  (cytosol)
   Genes: (PITG_16665T0) or (PITG_07637T0 and PITG_14668T0)

Genes: PITG_16807T0, PITG_01208T0, PITG_06693T0, PITG_06674T0, PITG_01783T0, PITG_07197T0, PITG_07953T0, PITG_19126T0, PITG_06241T0, PITG_22454T0, PITG_20599T0, PITG_00613T0, PITG_02119T0, PITG_17495T0, PITG_20238T0, PITG_15778T0, PITG_05358T0, PITG_06952T0, PITG_21214T0, PITG_12495T0, PITG_02495T0, PITG_16665T0, PITG_07637T0, PITG_14668T0, PITG_11028T0, PITG_12580T0, PITG_05864T0, PITG_16855T0, PITG_03270T0